A KEGG organism pathway
Organism: Rhodococcus sp. 21391 (Prokaryotes > Bacteria > Actinomycetota > Rhodococcus)
Derived from the reference map by orthology, which does not show that the pathway is active here.
Only part of this genome's gene assignments is listed here.

## Reaction sequence 1 (genes listed for only part of it)
1) CO2 + D-Ribulose 1,5-bisphosphate => 3-Phospho-D-glycerate. Reaction R00024.
2) 3-Phospho-D-glycerate => 3-Phospho-D-glyceroyl phosphate. Reaction R01512.
3) 3-Phospho-D-glyceroyl phosphate => D-Glyceraldehyde 3-phosphate. D-Glyceraldehyde 3-phosphate + Orthophosphate + NAD+ <=> 3-Phospho-D-glyceroyl phosphate + NADH + H+ (R01061, EC 1.2.1.12). Catalysed by glyceraldehyde 3-phosphate dehydrogenase (phosphorylating): gap (GO592_14105).
4) D-Glyceraldehyde 3-phosphate => Glycerone phosphate. Reaction R01015.
5) D-Glyceraldehyde 3-phosphate + Glycerone phosphate => D-Fructose 1,6-bisphosphate. D-Fructose 1,6-bisphosphate <=> Glycerone phosphate + D-Glyceraldehyde 3-phosphate (R01068, EC 4.1.2.13). Catalysed by fructose-bisphosphate aldolase, class II: fbaA (GO592_22065).
6) D-Fructose 1,6-bisphosphate => D-Fructose 6-phosphate. D-Fructose 1,6-bisphosphate + H2O <=> D-Fructose 6-phosphate + Orthophosphate (R00762, EC 3.1.3.11). Catalysed by fructose-1,6-bisphosphatase II: glpX (GO592_20440), glpX (GO592_34055), glpX (GO592_43800).
7) D-Fructose 6-phosphate + D-Glyceraldehyde 3-phosphate <=> D-Erythrose 4-phosphate + D-Xylulose 5-phosphate (R01067, EC 2.2.1.1). Catalysed by transketolase: GO592_30315, GO592_34040.
8) D-Erythrose 4-phosphate + Glycerone phosphate => Sedoheptulose 1,7-bisphosphate. Sedoheptulose 1,7-bisphosphate <=> Glycerone phosphate + D-Erythrose 4-phosphate (R01829, EC 4.1.2.13). Catalysed by fructose-bisphosphate aldolase, class II: fbaA.
9) From the product of step 7: D-Erythrose 4-phosphate + D-Fructose 6-phosphate => Sedoheptulose 7-phosphate + D-Glyceraldehyde 3-phosphate. Sedoheptulose 7-phosphate + D-Glyceraldehyde 3-phosphate <=> D-Erythrose 4-phosphate + D-Fructose 6-phosphate (R08575, EC 2.2.1.2). Catalysed by transaldolase: tal (GO592_14070).
10) From the product of step 8: Sedoheptulose 1,7-bisphosphate => Sedoheptulose 7-phosphate. Reaction R01845.
11) Sedoheptulose 7-phosphate + D-Glyceraldehyde 3-phosphate <=> D-Ribose 5-phosphate + D-Xylulose 5-phosphate (R01641, EC 2.2.1.1). Catalysed by transketolase: GO592_30315, GO592_34040.
12) D-Ribose 5-phosphate => D-Ribulose 5-phosphate. Reaction R01056.
13) From the product of step 11: D-Xylulose 5-phosphate => D-Ribulose 5-phosphate. D-Ribulose 5-phosphate <=> D-Xylulose 5-phosphate (R01529, EC 5.1.3.1). Catalysed by ribulose-phosphate 3-epimerase: rpe (GO592_14155).
14) D-Ribulose 5-phosphate => D-Ribulose 1,5-bisphosphate. Reaction R01523.

## Further reactions
- Phosphoenolpyruvate => Oxaloacetate. Orthophosphate + Oxaloacetate <=> H2O + Phosphoenolpyruvate + CO2 (R00345, EC 4.1.1.31). Catalysed by phosphoenolpyruvate carboxylase: ppc (GO592_14090).

Name of this pathway: Carbon fixation in photosynthetic organisms - Rhodococcus sp. 21391
KEGG pathway rhzq00710
Class: Metabolism > Energy metabolism
